AGORA2 Lactobacillus paraplantarum DSM 10667: Histidine metabolism
Organism: Lactobacillus paraplantarum DSM 10667
11 reactions and 12 genes.
Reactions are grouped by the subsystem they have in other AGORA2 strains.

reaction | equation | compartment | EC | gene rule | PMID
ATPPRT: ATP phosphoribosyltransferase | ATP + 5-Phospho-alpha-D-ribose 1-diphosphate => Diphosphate + 1-(5-Phosphoribosyl)-ATP | cytoplasm | 2.4.2.17 | FD48_RS07180 or (FD48_RS07175 and unknown gene) | -
PRATPP: phosphoribosyl-ATP pyrophosphatase | H2O + 1-(5-Phosphoribosyl)-ATP => H+ + Diphosphate + 1-(5-Phosphoribosyl)-AMP | cytoplasm | 3.6.1.31 | FD48_RS07215 and FD48_RS07210 | -
PRAMPC: phosphoribosyl-AMP cyclohydrolase | H2O + 1-(5-Phosphoribosyl)-AMP => 1-(5-Phosphoribosyl)-5-[(5-phosphoribosylamino)methylideneamino]imidazole-4-carboxamide | cytoplasm | 3.5.4.19 | FD48_RS07215 and FD48_RS07210 | -
PRMICI: 1-(5-phosphoribosyl)-5-[(5-phosphoribosylamino)methylideneamino)imidazole-4-carboxamide isomerase | 1-(5-Phosphoribosyl)-5-[(5-phosphoribosylamino)methylideneamino]imidazole-4-carboxamide <=> 5-[(5-phospho-1-deoxyribulos-1-ylamino)methylideneamino]-1-(5-phosphoribosyl)imidazole-4-carboxamide | cytoplasm | 5.3.1.16 | FD48_RS07200 | -
IG3PS: Imidazole-glycerol-3-phosphate synthase | L-glutamine + 5-[(5-phospho-1-deoxyribulos-1-ylamino)methylideneamino]-1-(5-phosphoribosyl)imidazole-4-carboxamide => 5-Amino-1-(5-Phospho-D-ribosyl)imidazole-4-carboxamide + D-erythro-1-(Imidazol-4-yl)glycerol 3-phosphate + L-glutamate + H+ | cytoplasm | 2.4.2.- | FD48_RS07195 and FD48_RS07205 | -
IGPDH: imidazoleglycerol-phosphate dehydratase | D-erythro-1-(Imidazol-4-yl)glycerol 3-phosphate => H2O + 3-(Imidazol-4-yl)-2-oxopropyl phosphate | cytoplasm | 4.2.1.19 | FD48_RS07190 | -
HSTPTr: Histidinol-phosphate aminotransferase (EC 2.6.1.9) | 2-Oxoglutarate + L-Histidinol phosphate <=> L-glutamate + 3-(Imidazol-4-yl)-2-oxopropyl phosphate | cytoplasm | 2.6.1.9 | FD48_RS07220 and unknown gene | -
HISTP: histidinol-phosphatase | H2O + L-Histidinol phosphate => L-Histidinol + phosphate | cytoplasm | 3.1.3.15 | FD48_RS07170 | -
HISTDOX: L-histidinol:NAD+ oxidoreductase | L-Histidinol + NAD+ <=> H+ + L-Histidinal + NADH | cytoplasm | - | FD48_RS07185 | -
HISTLOX: L-histidinal:NAD+ oxidoreductase | H2O + L-Histidinal + NAD+ => 2 H+ + L-histidine + NADH | cytoplasm | - | FD48_RS07185 | -
INHINDH: iad[c] amidohydrolase | H2O + Indole-3-acetamide => indole-3-acetate + Ammonium | cytoplasm | 3.5.1.4 | FD48_RS04340 | -

Genes: FD48_RS07180, FD48_RS07175, FD48_RS07185, FD48_RS07170, FD48_RS07220, FD48_RS07195, FD48_RS07205, FD48_RS07190, FD48_RS04340, FD48_RS07215, FD48_RS07210, FD48_RS07200